One subsystem of KBase model GCF_000743945.1, a genome-scale metabolic model of Basilea psittacipulmonis DSM 24701: 35 reactions and 26 genes.
The model file names no subsystems; reactions are grouped by the subsystem or pathway that their identifiers have in BiGG, VMH, KEGG or MetaCyc, so a group may be only a fragment of its pathway.

- H2O + Guanosine 3',5'-bis(diphosphate) → PPi + GDP in the cytosol. guanosine-3',5'-bis(diphosphate) 3'-diphosphohydrolase (EC 3.1.7.2), encoded by IX83_RS03985.
- ATP + AMP + H+ ⇌ 2 ADP in the cytosol. ATP:AMP phosphotransferase (EC 2.7.4.3), encoded by IX83_RS02810.
- H+ + 5'-Phosphoribosyl-4-carboxy-5-aminoimidazole → CO2 + AIR in the cytosol. 1-(5-Phospho-D-ribosyl)-5-amino-4-imidazolecarboxylate carboxy-lyase (EC 4.1.1.21), encoded by (IX83_RS01965 and IX83_RS01960) or IX83_RS01965 or IX83_RS01960.
- ATP + 5'-Phosphoribosylformylglycinamidine ⇌ ADP + Phosphate + H+ + AIR in the cytosol. 2-(Formamido)-N1-(5-phosphoribosyl)acetamidine cyclo-ligase (ADP-forming) (EC 6.3.3.1), encoded by IX83_RS06020.
- 5-Hydroxy-2-oxo-4-ureido-2,5-dihydro-1H-imidazole-5-carboxylate → CO2 + (R)-Allantoin in the cytosol. rxn04457, no gene assigned.
- PRPP + Adenine → PPi + AMP + H+ in the cytosol. AMP:diphosphate phospho-D-ribosyltransferase (EC 2.4.2.7, 2.4.2.8), encoded by IX83_RS01215.
- H2O + L-Glutamine + PRPP → PPi + L-Glutamate + H+ + 5-Phosphoribosylamine in the cytosol. 5-phosphoribosylamine:diphosphate phospho-alpha-D-ribosyltransferase (glutamate-amidating) (EC 2.4.2.14), encoded by IX83_RS04115.
- ATP + Glycine + 5-Phosphoribosylamine → ADP + Phosphate + H+ + GAR in the cytosol. 5-Phospho-D-ribosylamine:glycine ligase (ADP-forming) (EC 6.3.4.13), encoded by IX83_RS04820.
- 10-Formyltetrahydrofolate + GAR ⇌ H+ + Tetrahydrofolate + N-Formyl-GAR in the cytosol. 10-Formyltetrahydrofolate:5'-phosphoribosylglycinamide formyltransferase (EC 2.1.2.2), encoded by IX83_RS03380.
- 10-Formyltetrahydrofolate + AICAR ⇌ Tetrahydrofolate + FAICAR in the cytosol. 10-Formyltetrahydrofolate:5'-phosphoribosyl-5-amino-4-imidazolecarboxamide formyltransferase (EC 2.1.2.3), encoded by IX83_RS06680.
- H2O + IMP ⇌ FAICAR in the cytosol. IMP 1,2-hydrolase (decyclizing) (EC 2.1.2.3, 3.5.4.10), encoded by IX83_RS06680.
- H2O + ATP + L-Glutamine + N-Formyl-GAR → ADP + Phosphate + L-Glutamate + H+ + 5'-Phosphoribosylformylglycinamidine in the cytosol. 5'-Phosphoribosylformylglycinamide:L-glutamine amido-ligase (ADP-forming) (EC 6.3.5.3), encoded by IX83_RS02835.
- ATP + GDP ⇌ ADP + GTP in the cytosol. ATP:GDP phosphotransferase (EC 2.7.4.6), encoded by IX83_RS04355.
- GTP + L-Aspartate + IMP → Phosphate + GDP + 2 H+ + Adenylosuccinate in the cytosol. IMP:L-aspartate ligase (GDP-forming) (EC 6.3.4.4), encoded by IX83_RS04285.
- Adenylosuccinate ⇌ AMP + Fumarate in the cytosol. N6-(1,2-dicarboxyethyl)AMP AMP-lyase (fumarate-forming) (EC 4.3.2.2), encoded by IX83_RS04380.
- SAICAR ⇌ H+ + Fumarate + AICAR in the cytosol. 1-(5'-Phosphoribosyl)-5-amino-4-(N-succinocarboxamide)-imidazole AMP-lyase (EC 4.3.2.2), encoded by IX83_RS04380.
- H2O + AppppA → 2 ADP in the cytosol. P1,P4-bis(5'-adenosyl)-tetraphosphate nucleotidebisphosphohydrolase (EC 3.6.1.41), encoded by IX83_RS02085.
- ATP + H+ + dGMP ⇌ ADP + dGDP in the cytosol. ATP:(d)GMP phosphotransferase (EC 2.7.4.12, 2.7.4.8), encoded by IX83_RS03995.
- ATP + dGDP ⇌ ADP + dGTP in the cytosol. ATP:dGDP phosphotransferase (EC 2.7.4.6), encoded by IX83_RS04355.
- H2O + dGTP ⇌ Deoxyguanosine + Triphosphate in the cytosol. dGTP triphosphohydrolase (EC 3.1.5.1), encoded by IX83_RS00750.
- PRPP + Guanine → PPi + H+ + GMP in the cytosol. GMP:diphosphate 5-phospho-alpha-D-ribosyltransferase (EC 2.4.2.22, 2.4.2.7, 2.4.2.8), encoded by IX83_RS04280.
- ATP + H+ + GMP ⇌ ADP + GDP in the cytosol. ATP:GMP phosphotransferase (EC 2.7.4.8), encoded by IX83_RS03995.
- ATP + L-Aspartate + 5'-Phosphoribosyl-4-carboxy-5-aminoimidazole → ADP + Phosphate + H+ + SAICAR in the cytosol. 1-(5-Phosphoribosyl)-5-amino-4-carboxyimidazole:L-aspartate ligase (ADP-forming) (EC 6.3.2.6), encoded by IX83_RS01955.
- PRPP + XAN → PPi + H+ + XMP in the cytosol. XMP:pyrophosphate phosphoribosyltransferase (EC 2.4.2.22, 2.4.2.8), encoded by IX83_RS04280.
- H2O + ATP + L-Glutamine + XMP → PPi + AMP + L-Glutamate + 3 H+ + GMP in the cytosol. Xanthosine-5'-phosphate:L-glutamine amido-ligase (AMP-forming) (EC 6.3.5.2), encoded by IX83_RS02845.
- H2O + NAD + IMP ⇌ NADH + H+ + XMP in the cytosol. IMP:NAD+ oxidoreductase (EC 1.1.1.205), encoded by IX83_RS05630 and IX83_RS02840.
- ATP + IDP ⇌ ADP + ITP in the cytosol. ATP:IDP phosphotransferase (EC 2.7.4.6), encoded by IX83_RS04355.
- H2O + ADPribose → AMP + 2 H+ + ribose-5-phosphate in the cytosol. ADPribose ribophosphohydrolase (EC 3.6.1.-, 3.6.1.13, 3.6.1.21), encoded by IX83_RS06535.
- ADP + trdrd → H2O + dADP + trdox in the cytosol. 2'-Deoxyadenosine 5'-diphosphate:oxidized-thioredoxin 2'-oxidoreductase (EC 1.17.4.1), encoded by IX83_RS06365 or IX83_RS06370.
- ATP + H+ + dAMP ⇌ ADP + dADP in the cytosol. ATP:dAMP phosphotransferase (EC 2.7.4.11, 2.7.4.3), encoded by IX83_RS02810.
- ATP + dADP ⇌ ADP + dATP in the cytosol. ATP:dADP phosphotransferase (EC 2.7.4.6), encoded by IX83_RS04355.
- ATP + GTP ⇌ AMP + 2 H+ + Guanosine 5'-triphosphate,3'-diphosphate in the cytosol. ATP:GTP 3'-diphosphotransferase (EC 2.7.6.5), encoded by IX83_RS03985.
- GDP + trdrd → H2O + dGDP + trdox in the cytosol. 2'-Deoxyguanosine 5'-diphosphate:oxidized-thioredoxin 2'-oxidoreductase (EC 1.17.4.1), encoded by IX83_RS06365 or IX83_RS06370.
- H2O + H+ + Deoxyadenosine → NH3 + Deoxyinosine in the cytosol. Deoxyadenosine aminohydrolase (EC 3.5.4.4), encoded by IX83_RS06645.
- H2O + H+ + Adenosine → NH3 + Inosine in the cytosol. Adenosine aminohydrolase (EC 3.5.4.4), encoded by IX83_RS06645.

Subsystem: Purine metabolism